Path2Models BMID000000141160: Streptomycin biosynthesis
Organism: Campylobacter hominis (strain ATCC BAA-381 / LMG 19568 / NCTC 13146 / CH001A)
3 reactions and 3 genes.
The model assigns no subsystems; reactions are grouped by the KEGG pathway of their KEGG reaction, so a group may be only a fragment of its pathway. Arrows are two-way because the pipeline did not curate directions.

1. alpha-D-Glucose 1-phosphate 1,6-phosphomutase, EC 5.4.2.2, 5.4.2.5
   beta-D-glucose 6-phosphate(2-) <-> alpha-D-glucose 1-phosphate(2-)  (intracellular)
   Genes: CHAB381_0418

2. dTTP:alpha-D-glucose-1-phosphate thymidylyltransferase, EC 2.7.7.24, 2.7.7.33
   H(+) + diphosphate(3-) + dTDP-alpha-D-glucose <-> H(+) + dTTP(3-) + alpha-D-glucose 1-phosphate(2-)  (intracellular)
   Genes: MetaCyc_GHCX_528_MONOMER

3. dTDPglucose 4,6-hydro-lyase, EC 4.2.1.46
   H2O + dTDP-4-dehydro-6-deoxy-alpha-D-glucose <-> dTDP-alpha-D-glucose  (intracellular)
   Genes: MetaCyc_GHCX_788_MONOMER